One subsystem of iCHO2101 (LewisLabUCSD/iCHO3K), a genome-scale metabolic model of an organism or community that the file does not name: 27 reactions and 8 genes.

1. heparan sulfate proteoglycan protease, lysosome (endosome)
   H2O + heparan sulfate proteoglycan -> heparan sulfate, free chain + protein-linked serine residue (glycosaminoglycan attachment site)  (lysosome)

2. N-acetylglucosamine-6-sulfatase, lysosomal
   H2O + heparan sulfate, free chain <-> H+ + heparan sulfate, degradation product 1 + sulfate  (lysosome)
   Genes: 100770659

3. heparan-N-sulfatase, lysosomal
   H2O + heparan sulfate, degradation product 1 -> H+ + heparan sulfate, degradation product 2 + sulfate  (lysosome)
   Genes: 100755391

4. heparan-glucosaminide N-acetyltransferase, lysosomal
   Acetyl-CoA [cytosol] + heparan sulfate, degradation product 2 [lysosome] -> CoA [cytosol] + H+ [lysosome] + heparan sulfate, degradation product 3 [lysosome]
   Genes: 100752593

5. alpha-N-acetylglucosaminidase, lysosomal
   H2O + heparan sulfate, degradation product 3 -> N-acetyl-D-glucosamine + heparan sulfate, degradation product 4  (lysosome)
   Genes: 100757611

6. alpha-L-iduronidase, lysosomal
   H2O + heparan sulfate, degradation product 4 -> L-iduronate + heparan sulfate, degradation product 5  (lysosome)
   Genes: 100767663

7. N-acetylglucosamine-6-sulfatase, lysosomal
   H2O + heparan sulfate, degradation product 5 <-> H+ + sulfate + heparan sulfate, degradation product 6  (lysosome)
   Genes: 100770659

8. heparan-N-sulfatase, lysosomal
   H2O + heparan sulfate, degradation product 6 -> H+ + sulfate + heparan sulfate, degradation product 7  (lysosome)
   Genes: 100755391

9. heparan-glucosaminide N-acetyltransferase, lysosomal
   Acetyl-CoA [cytosol] + heparan sulfate, degradation product 7 [lysosome] -> CoA [cytosol] + H+ [lysosome] + heparan sulfate, degradation product 8 [lysosome]
   Genes: 100752593

10. alpha-N-acetylglucosaminidase, lysosomal
   H2O + heparan sulfate, degradation product 8 -> N-acetyl-D-glucosamine + heparan sulfate, degradation product 9  (lysosome)
   Genes: 100757611

11. beta-glucuronidase, lysosomal
   H2O + heparan sulfate, degradation product 9 -> D-glucuronate + heparan sulfate, degradation product 10  (lysosome)
   Genes: (100755610) or (100757362)

12. N-acetylglucosamine-3-sulfatase, lysosomal
   H2O + heparan sulfate, degradation product 10 <-> H+ + sulfate + heparan sulfate, degradation product 11  (lysosome)

13. N-acetylglucosamine-6-sulfatase, lysosomal
   H2O + heparan sulfate, degradation product 11 <-> H+ + sulfate + heparan sulfate, degradation product 12  (lysosome)
   Genes: 100770659

14. heparan-N-sulfatase, lysosomal
   H2O + heparan sulfate, degradation product 12 -> H+ + sulfate + heparan sulfate, degradation product 13  (lysosome)
   Genes: 100755391

15. heparan-glucosaminide N-acetyltransferase, lysosomal
   Acetyl-CoA [cytosol] + heparan sulfate, degradation product 13 [lysosome] -> CoA [cytosol] + H+ [lysosome] + heparan sulfate, degradation product 14 [lysosome]
   Genes: 100752593

16. alpha-N-acetylglucosaminidase, lysosomal
   H2O + heparan sulfate, degradation product 14 -> N-acetyl-D-glucosamine + heparan sulfate, degradation product 15  (lysosome)
   Genes: 100757611

17. iduronate-2-sulfatase, lysosomal
   H2O + heparan sulfate, degradation product 15 -> H+ + sulfate + heparan sulfate, degradation product 16  (lysosome)
   Genes: 100763345

18. alpha-L-iduronidase, lysosomal
   H2O + heparan sulfate, degradation product 16 -> L-iduronate + heparan sulfate, degradation product 17  (lysosome)
   Genes: 100767663

19. N-acetylglucosamine-3-sulfatase, lysosomal
   H2O + heparan sulfate, degradation product 17 <-> H+ + sulfate + heparan sulfate, degradation product 18  (lysosome)

20. heparan-N-sulfatase, lysosomal
   H2O + heparan sulfate, degradation product 18 -> H+ + sulfate + heparan sulfate, degradation product 19  (lysosome)
   Genes: 100755391

21. heparan-glucosaminide N-acetyltransferase, lysosomal
   Acetyl-CoA [cytosol] + heparan sulfate, degradation product 19 [lysosome] -> CoA [cytosol] + H+ [lysosome] + heparan sulfate, degradation product 20 [lysosome]
   Genes: 100752593

22. alpha-N-acetylglucosaminidase, lysosomal
   H2O + heparan sulfate, degradation product 20 -> N-acetyl-D-glucosamine + IdoA2S-beta-1,4-GlcNAc(3S)-alpha-1,4-GlcA-beta-1,3-Gal-beta-1,3-Gal-beta-1,4-Xylose  (lysosome)
   Genes: 100757611

23. iduronate-2-sulfatase, lysosomal
   H2O + IdoA2S-beta-1,4-GlcNAc(3S)-alpha-1,4-GlcA-beta-1,3-Gal-beta-1,3-Gal-beta-1,4-Xylose -> H+ + sulfate + IdoA-beta-1,4-GlcNAc(3S)-alpha-1,4-GlcA-beta-1,3-Gal-beta-1,3-Gal-beta-1,4-Xylose  (lysosome)
   Genes: 100763345

24. alpha-L-iduronidase, lysosomal
   H2O + IdoA-beta-1,4-GlcNAc(3S)-alpha-1,4-GlcA-beta-1,3-Gal-beta-1,3-Gal-beta-1,4-Xylose -> L-iduronate + GlcNAc(3S)-alpha-1,4-GlcA-beta-1,3-Gal-beta-1,3-Gal-beta-1,4-Xylose  (lysosome)
   Genes: 100767663

25. N-acetylglucosamine-3-sulfatase, lysosomal
   H2O + GlcNAc(3S)-alpha-1,4-GlcA-beta-1,3-Gal-beta-1,3-Gal-beta-1,4-Xylose <-> H+ + GlcNAc-GlcA-(Gal)2-Xyl + sulfate  (lysosome)

26. alpha-N-acetylglucosaminidase, lysosomal
   H2O + GlcNAc-GlcA-(Gal)2-Xyl -> N-acetyl-D-glucosamine + GlcA-beta-1,3-Gal-beta-1,3-Gal-beta-1,4-Xylose  (lysosome)
   Genes: 100757611

27. degradation of proteoglycan linkage region, lysosomal
   3 H2O + GlcA-beta-1,3-Gal-beta-1,3-Gal-beta-1,4-Xylose -> 2 D-Galactose + D-glucuronate + aldehydo-D-xylose  (lysosome)

Genes: 100755610, 100757362, 100757611, 100755391, 100752593, 100767663, 100763345, 100770659

Subsystem: HEPARAN SULFATE DEGRADATION